One subsystem of output_orthofinder_from_HS (PaulineGHG/aucomana), a genome-scale metabolic model of an organism or community that the file does not name: 5 reactions and 5 genes.

1. phosphoenolpyruvate carboxylase
   phosphoenolpyruvate + hydrogencarbonate -> phosphate + oxaloacetate  (cytosol)
   Genes: SF4033

2. citrate (Si)-synthase
   acetyl-CoA + H2O + oxaloacetate -> citrate + CoA + H+  (cytosol)
   Genes: SF0577

3. aconitate hydratase 1
   citrate <-> cis-aconitate + H2O  (cytosol)
   Genes: (SF1280) or (SF0115)

4. cis-aconitate hydratase
   cis-aconitate + H2O <-> D-threo-isocitrate  (cytosol)
   Genes: (SF1280) or (SF0115)

5. isocitrate dehydrogenase, NADP-dependent
   D-threo-isocitrate + NADP+ <-> 2-oxoglutarate + NADPH + CO2  (cytosol)
   Genes: SF1155

Genes: SF1280, SF0115, SF0577, SF1155, SF4033

Subsystem: L-glutamine biosynthesis III